Pentose and glucuronate interconversions in Listeria monocytogenes serotype 7 SLCC 2482
Subsystem of AGORA 1.03 Listeria monocytogenes serotype 7 SLCC 2482, a genome-scale metabolic model of Listeria monocytogenes serotype 7 SLCC 2482. It holds 4 reactions and 9 genes.

- L-arabinitol + Nicotinamide adenine dinucleotide phosphate ⇌ L-arabinose + proton + Nicotinamide adenine dinucleotide phosphate - reduced in the cytosol. L-arabinitol:NADP oxidoreductase, encoded by 863767.5.peg.871 or 863767.5.peg.2316.
- proton + (R)-lactaldehyde + Nicotinamide adenine dinucleotide phosphate - reduced ⇌ (R)-propane-1,2-diol + Nicotinamide adenine dinucleotide phosphate in the cytosol. Lacaldehyde reductase (R-propane-1,2-diol forming), NADPH, encoded by 863767.5.peg.1213.
- L-Ribulose 5-phosphate ⇌ L-Xylulose 5-phosphate in the cytosol. L-ribulose-5-phosphate 3-epimerase, encoded by 863767.5.peg.1884 or 863767.5.peg.2687 or 863767.5.peg.2689 or 863767.5.peg.500 or 863767.5.peg.506.
- ATP + L-xylulose ⇌ ADP + proton + L-Xylulose 1-phosphate in the cytosol. Rhamnulokinase, encoded by 863767.5.peg.2875.